GCA_040096145.1 (dienerlab/2026_strain_course): beta-1,4-D-mannosyl-N-acetyl-D-glucosamine degradation
Organism: an organism or community that the file does not name
3 reactions and 5 genes.

- D-mannose-6-phosphate <-> D-fructose-6-phosphate in the cytosol. D-mannose-6-phosphate aldose-ketose-isomerase (EC 5.3.1.8), encoded by JBBMFH010000001_1_148 or JBBMFH010000001_1_164 or JBBMFH010000004_1_59.
- D-mannose-6-phosphate <-> D-Mannose1-phosphate in the cytosol. D-Mannose 6-phosphate 1,6-phosphomutase (EC 5.4.2.8), encoded by JBBMFH010000001_1_147 or JBBMFH010000001_1_163.
- D-mannose-6-phosphate <-> 6-O-phosphonato-beta-D-fructofuranose in the cytosol. D-mannose-6-phosphate aldose-ketose-isomerase (EC 5.3.1.8), encoded by JBBMFH010000001_1_148 or JBBMFH010000001_1_164 or JBBMFH010000004_1_59.

Genes: JBBMFH010000001_1_148, JBBMFH010000001_1_164, JBBMFH010000004_1_59, JBBMFH010000001_1_147, JBBMFH010000001_1_163